Geraniol degradation in Rhodopseudomonas palustris (strain TIE-1)
Subsystem of Path2Models BMID000000140819, a genome-scale metabolic model of Rhodopseudomonas palustris (strain TIE-1). It holds 11 reactions and 12 genes.
The model assigns no subsystems; reactions are grouped by the KEGG pathway of their KEGG reaction, so a group may be only a fragment of its pathway. Arrows are two-way because the pipeline did not curate directions.

1. Geranoyl-CoA:carbon-dioxide ligase (ADP-forming) (MNXR59486_i), EC 6.4.1.5
   2 H(+) + 3-(4-methylpent-3-en-1-yl)pent-2-enedioyl-CoA + ADP + phosphate ⇌ ATP + bicarbonate + Geranoyl-CoA  (intracellular)
   Genes: Rpal_2435 or Rpal_2436

2. R08089 (MNXR60652_i), EC 1.3.99.-
   AH2 + Geranoyl-CoA ⇌ citronellyll-CoA + an oxidized electron acceptor  (intracellular)
   Genes: Rpal_2430

3. R08092 (MNXR60654_i), EC 1.3.99.-
   FADH2 + (2E)-5-methylhexa-2,4-dienoyl-CoA ⇌ 5-methylhex-4-enoyl-CoA + FAD  (intracellular)
   Genes: Rpal_2548

4. 3-hydroxy-5-methylhex-4-enoyl-CoA hydro-lyase (MNXR17832_i), EC 4.2.1.-, 4.2.1.17
   H2O + (2E)-5-methylhexa-2,4-dienoyl-CoA ⇌ 3-hydroxy-5-methylhex-4-enoyl-CoA  (intracellular)
   Genes: Rpal_0387 or Rpal_0717 or Rpal_0887 or Rpal_1431 or Rpal_2014 or Rpal_3936

5. 3-hydroxy-5-methylhex-4-enoyl-CoA:NAD+ oxidoreductase (MNXR17833_i), EC 1.1.1.35
   H(+) + NADH(2-) + 5-methyl-3-oxo-4-hexenoyl-CoA ⇌ 3-hydroxy-5-methylhex-4-enoyl-CoA + NAD(+)  (intracellular)
   Genes: Rpal_0887

6. R08087 (MNXR17827_i), EC 1.2.1.-
   H2O + (R)-(+)-citronellal + NAD(+) ⇌ H(+) + H(+) + NADH(2-) + citronellate  (intracellular)
   Genes: Rpal_0025

7. R08096 (MNXR17835_i), EC 1.2.1.-
   H2O + (S)-(-)-citronellal + NAD(+) ⇌ H(+) + H(+) + NADH(2-) + citronellate  (intracellular)
   Genes: Rpal_0025

8. alcohol dehydrogenase [NAD(P)+] (MNXR61377_i), EC 1.1.1.-
   (R)-(+)-citronellol + NAD(+) ⇌ H(+) + NADH(2-) + (R)-(+)-citronellal  (intracellular)
   Genes: Rpal_0025

9. R08084 (MNXR17824_i), EC 1.1.1.183
   H(+) + (R)-(+)-citronellal + NADPH ⇌ NADP(+) + (R)-(+)-citronellol  (intracellular)
   Genes: Rpal_0025

10. alcohol dehydrogenase [NAD(P)+] (MNXR61378_i), EC 1.1.1.-
   H(+) + NADH(2-) + (S)-(-)-citronellal ⇌ NAD(+) + (S)-(-)-citronellol  (intracellular)
   Genes: Rpal_0025

11. 3-hydroxy-3-(4-methylpent-3-en-1-yl)glutaryl-CoA acetate-lyase (7-methyl-3-oxooct-6-enoyl-CoA-forming) (MNXR56735_i), EC 4.1.3.26, 4.1.3.4
   4 H(+) + acetate + 7-methyl-3-oxooct-6-enoyl-CoA OK ⇌ 4 H(+) + 3-hydroxy-3-(4-methylpent-3-en-1-yl)glutaryl-CoA(5-)  (intracellular)
   Genes: Rpal_2810

Genes: Rpal_0887, Rpal_2435, Rpal_2436, Rpal_2548, Rpal_0387, Rpal_0717, Rpal_1431, Rpal_2014, Rpal_3936, Rpal_2430, Rpal_0025, Rpal_2810